Parabacteroides distasonis ATCC 8503 (medlocklab/iterative_pfba): Phosphonate and phosphinate metabolism
Organism: Parabacteroides distasonis ATCC 8503
3 reactions and 3 genes.
The model file names no subsystems; reactions are grouped by the subsystem or pathway that their identifiers have in BiGG, VMH, KEGG or MetaCyc, so a group may be only a fragment of its pathway.

1. CTP:ethanolamine-phosphate cytidylyltransferase (rxn02961_c), EC 2.7.7.14
   CTP + Ciliatine ⇌ PPi + H+ + CMPciliatine  (cytosol)
   Genes: 435591_._13_._peg_._147

2. (2-Aminoethyl)phosphonate:pyruvate aminotransferase (rxn02900_c), EC 2.6.1.37
   Pyruvate + Ciliatine ⇌ L-Alanine + Phosphonoacetaldehyde  (cytosol)
   Genes: 435591_._13_._peg_._2819

3. 2-Phosphonoacetaldehyde phosphonohydrolase (rxn00537_c), EC 3.11.1.1
   H2O + Phosphonoacetaldehyde → Phosphate + H+ + Acetaldehyde  (cytosol)
   Genes: 435591_._13_._peg_._2820